A KEGG organism pathway
Organism: Mariniflexile litorale (Prokaryotes > Bacteria > Bacteroidota > Mariniflexile)
Derived from the reference map by orthology, which does not show that the pathway is active here.
Only part of this genome's gene assignments is listed here. (part 1 of 2)

Reaction sequence 1:
(1) D-Fructose 6-phosphate + D-Glyceraldehyde 3-phosphate <=> D-Erythrose 4-phosphate + D-Xylulose 5-phosphate (R01067, EC 2.2.1.1). Catalysed by transketolase: QLS71_009590, QLS71_018950, QLS71_018955.
(2) D-Erythrose 4-phosphate + D-Fructose 6-phosphate <=> Sedoheptulose 7-phosphate + D-Glyceraldehyde 3-phosphate. Sedoheptulose 7-phosphate + D-Glyceraldehyde 3-phosphate <=> D-Erythrose 4-phosphate + D-Fructose 6-phosphate (R08575, EC 2.2.1.2). Catalysed by transaldolase: fsa (QLS71_009595).
(3) Sedoheptulose 7-phosphate + D-Glyceraldehyde 3-phosphate <=> D-Ribose 5-phosphate + D-Xylulose 5-phosphate (R01641, EC 2.2.1.1). Catalysed by transketolase: QLS71_009590, QLS71_018950, QLS71_018955.
(4) D-Xylulose 5-phosphate <=> D-Ribulose 5-phosphate. D-Ribulose 5-phosphate <=> D-Xylulose 5-phosphate (R01529, EC 5.1.3.1). Catalysed by ribulose-phosphate 3-epimerase: rpe (QLS71_003550).
(5) D-Ribulose 5-phosphate <=> D-Ribose 5-phosphate. D-Ribose 5-phosphate <=> D-Ribulose 5-phosphate (R01056, EC 5.3.1.6). Catalysed by ribose 5-phosphate isomerase B: QLS71_007045.

Reaction sequence 2:
(1) Sulfate <=> Adenylyl sulfate. ATP + Sulfate <=> Diphosphate + Adenylyl sulfate (R00529, EC 2.7.7.4). Catalysed by sulfate adenylyltransferase subunit 1: QLS71_002685, QLS71_004540; sulfate adenylyltransferase subunit 2: cysD (QLS71_002690), cysD (QLS71_004545).
(2) Adenylyl sulfate <=> 3'-Phosphoadenylyl sulfate. ATP + Adenylyl sulfate <=> ADP + 3'-Phosphoadenylyl sulfate (R00509, EC 2.7.1.25). Catalysed by adenylylsulfate kinase: cysC (QLS71_002695), cysC (QLS71_012965).
(3) 3'-Phosphoadenylyl sulfate <=> Sulfite. Thioredoxin + 3'-Phosphoadenylyl sulfate <=> Thioredoxin disulfide + Sulfite + Adenosine 3',5'-bisphosphate (R02021, EC 1.8.4.8). Catalysed by phosphoadenosine phosphosulfate reductase: QLS71_004550.
(4) Sulfite <=> Hydrogen sulfide. Hydrogen sulfide + 3 NADP+ + 3 H2O <=> Sulfite + 3 NADPH + 3 H+ (R00858, EC 1.8.1.2). Catalysed by sulfite reductase (NADPH) flavoprotein alpha-component: QLS71_010580. Alternatively: Hydrogen sulfide + 6 Oxidized ferredoxin + 3 H2O <=> Sulfite + 6 Reduced ferredoxin + 6 H+ (R00859, EC 1.8.7.1). Catalysed by sulfite reductase (ferredoxin): QLS71_004535.

Reaction sequence 3:
(1) D-Galacturonate <=> D-Tagaturonate (R01983, EC 5.3.1.12). Catalysed by glucuronate isomerase: uxaC (QLS71_001510), uxaC (QLS71_008900).
(2) D-Tagaturonate <=> D-Altronate. D-Altronate + NAD+ <=> D-Tagaturonate + NADH + H+ (R02555, EC 1.1.1.58). Catalysed by tagaturonate reductase: QLS71_008920.
(3) D-Altronate <=> 2-Dehydro-3-deoxy-D-gluconate. D-Altronate <=> 2-Dehydro-3-deoxy-D-gluconate + H2O (R01540, EC 4.2.1.7). Catalysed by altronate hydrolase: QLS71_008925, QLS71_012000; altronate dehydratase large subunit: QLS71_001520.
(4) 2-Dehydro-3-deoxy-D-gluconate <=> 2-Dehydro-3-deoxy-6-phospho-D-gluconate. ATP + 2-Dehydro-3-deoxy-D-gluconate <=> ADP + 2-Dehydro-3-deoxy-6-phospho-D-gluconate (R01541, EC 2.7.1.45). Catalysed by 2-dehydro-3-deoxygluconokinase: QLS71_002790, QLS71_015490.
(5) 2-Dehydro-3-deoxy-6-phospho-D-gluconate <=> Pyruvate + D-Glyceraldehyde 3-phosphate. 2-Dehydro-3-deoxy-6-phospho-D-gluconate <=> D-Glyceraldehyde 3-phosphate + Pyruvate (R05605, EC 4.1.2.14). Catalysed by 2-dehydro-3-deoxyphosphogluconate aldolase / (4S)-4-hydroxy-2-oxoglutarate aldolase: QLS71_002785.

Reaction sequence 4:
(1) Acetyl-CoA <=> Acetyl phosphate. Acetyl-CoA + Orthophosphate <=> CoA + Acetyl phosphate (R00230, EC 2.3.1.8). Catalysed by phosphate acetyltransferase: pta (QLS71_004465).
(2) Acetyl phosphate <=> Acetate. ATP + Acetate <=> ADP + Acetyl phosphate (R00315, EC 2.7.2.1). Catalysed by acetate kinase: QLS71_004470.

Reaction sequence 5:
(1) Phosphoenolpyruvate + CO2 <=> Oxaloacetate. Orthophosphate + Oxaloacetate <=> H2O + Phosphoenolpyruvate + CO2 (R00345, EC 4.1.1.31). Catalysed by phosphoenolpyruvate carboxylase: QLS71_008200.
(2) Oxaloacetate <=> (S)-Malate. (S)-Malate + NAD+ <=> Oxaloacetate + NADH + H+ (R00342, EC 1.1.1.37). Catalysed by malate dehydrogenase: mdh (QLS71_003345).

Reaction sequence 6 (genes listed for only part of it):
(1) CO2 + D-Ribulose 1,5-bisphosphate <=> 3-Phospho-D-glycerate. Reaction R00024.
(2) 3-Phospho-D-glycerate <=> 3-Phospho-D-glyceroyl phosphate. ATP + 3-Phospho-D-glycerate <=> ADP + 3-Phospho-D-glyceroyl phosphate (R01512, EC 2.7.2.3). Catalysed by phosphoglycerate kinase: QLS71_006940.
(3) 3-Phospho-D-glyceroyl phosphate <=> D-Glyceraldehyde 3-phosphate. D-Glyceraldehyde 3-phosphate + Orthophosphate + NAD+ <=> 3-Phospho-D-glyceroyl phosphate + NADH + H+ (R01061, EC 1.2.1.12). Catalysed by glyceraldehyde 3-phosphate dehydrogenase (phosphorylating): gap (QLS71_003670), gap (QLS71_015105).
(4) D-Glyceraldehyde 3-phosphate <=> Glycerone phosphate (R01015, EC 5.3.1.1). Catalysed by triosephosphate isomerase (TIM): tpiA (QLS71_011645).
(5) D-Glyceraldehyde 3-phosphate + Glycerone phosphate <=> D-Fructose 1,6-bisphosphate. D-Fructose 1,6-bisphosphate <=> Glycerone phosphate + D-Glyceraldehyde 3-phosphate (R01068, EC 4.1.2.13). Catalysed by fructose-bisphosphate aldolase, class II: fbaA (QLS71_003515).
(6) D-Fructose 1,6-bisphosphate <=> D-Fructose 6-phosphate. D-Fructose 1,6-bisphosphate + H2O <=> D-Fructose 6-phosphate + Orthophosphate (R00762, EC 3.1.3.11). Catalysed by fructose-1,6-bisphosphatase I: fbp (QLS71_008130).
(7) D-Fructose 6-phosphate + D-Glyceraldehyde 3-phosphate <=> D-Erythrose 4-phosphate + D-Xylulose 5-phosphate. Reaction R01067 (QLS71_009590, QLS71_018950, QLS71_018955), as in step 1 of reaction sequence 1.
(8) D-Erythrose 4-phosphate + Glycerone phosphate <=> Sedoheptulose 1,7-bisphosphate. Sedoheptulose 1,7-bisphosphate <=> Glycerone phosphate + D-Erythrose 4-phosphate (R01829, EC 4.1.2.13). Catalysed by fructose-bisphosphate aldolase, class II: fbaA.
(9) From the product of step 7: D-Erythrose 4-phosphate + D-Fructose 6-phosphate <=> Sedoheptulose 7-phosphate + D-Glyceraldehyde 3-phosphate. Reaction R08575 (fsa), as in step 2 of reaction sequence 1.
(10) From the product of step 8: Sedoheptulose 1,7-bisphosphate <=> Sedoheptulose 7-phosphate. Reaction R01845.
(11) Sedoheptulose 7-phosphate + D-Glyceraldehyde 3-phosphate <=> D-Ribose 5-phosphate + D-Xylulose 5-phosphate. Reaction R01641 (QLS71_009590, QLS71_018950, QLS71_018955), as in step 3 of reaction sequence 1.
(12) D-Ribose 5-phosphate <=> D-Ribulose 5-phosphate. Reaction R01056 (QLS71_007045), as in step 5 of reaction sequence 1.
(13) From the product of step 11: D-Xylulose 5-phosphate <=> D-Ribulose 5-phosphate. Reaction R01529 (rpe), as in step 4 of reaction sequence 1.
(14) D-Ribulose 5-phosphate <=> D-Ribulose 1,5-bisphosphate. Reaction R01523.

Reaction sequence 7 (genes listed for only part of it):
(1) beta-D-Glucose 6-phosphate <=> D-Glucono-1,5-lactone 6-phosphate. Reaction R02736 or R10907.
(2) D-Glucono-1,5-lactone 6-phosphate <=> 6-Phospho-D-gluconate. D-Glucono-1,5-lactone 6-phosphate + H2O <=> 6-Phospho-D-gluconate (R02035, EC 3.1.1.31). Catalysed by 6-phosphogluconolactonase: QLS71_005185.
(3) 6-Phospho-D-gluconate <=> D-Ribulose 5-phosphate. 6-Phospho-D-gluconate + NADP+ <=> D-Ribulose 5-phosphate + CO2 + NADPH + H+ (R01528, EC 1.1.1.44). Catalysed by 6-phosphogluconate dehydrogenase: gndA (QLS71_014260). Alternatively: 6-Phospho-D-gluconate + NAD+ <=> D-Ribulose 5-phosphate + CO2 + NADH + H+ (R10221, EC 1.1.1.343). Catalysed by 6-phosphogluconate dehydrogenase: gndA.
(4) D-Ribulose 5-phosphate <=> D-Xylulose 5-phosphate. Reaction R01529 (rpe), as in step 4 of reaction sequence 1.
(5) From the product of step 3: D-Ribulose 5-phosphate <=> D-Ribose 5-phosphate. Reaction R01056 (QLS71_007045), as in step 5 of reaction sequence 1.
(6) D-Ribose 5-phosphate + D-Xylulose 5-phosphate <=> Sedoheptulose 7-phosphate + D-Glyceraldehyde 3-phosphate. Reaction R01641 (QLS71_009590, QLS71_018950, QLS71_018955), as in step 3 of reaction sequence 1.
(7) Sedoheptulose 7-phosphate + D-Glyceraldehyde 3-phosphate <=> D-Erythrose 4-phosphate + D-Fructose 6-phosphate. Reaction R08575 (fsa), as in step 2 of reaction sequence 1.
(8) D-Erythrose 4-phosphate + D-Xylulose 5-phosphate <=> D-Fructose 6-phosphate + D-Glyceraldehyde 3-phosphate. Reaction R01067 (QLS71_009590, QLS71_018950, QLS71_018955), as in step 1 of reaction sequence 1.
(9) D-Fructose 6-phosphate <=> alpha-D-Glucose 6-phosphate. alpha-D-Glucose 6-phosphate <=> D-Fructose 6-phosphate (R13199, EC 5.3.1.9). Catalysed by glucose-6-phosphate isomerase: pgi (QLS71_005800).
(10) alpha-D-Glucose 6-phosphate <=> beta-D-Glucose 6-phosphate (R02739, EC 5.3.1.9). Catalysed by glucose-6-phosphate isomerase: pgi.

Reaction sequence 8 (genes listed for only part of it):
(1) Acetyl-CoA <=> Pyruvate. Reaction R01196 or R10866.
(2) Pyruvate <=> Phosphoenolpyruvate. Reaction R00199 or R00206.
(3) Phosphoenolpyruvate <=> Oxaloacetate. Reaction R00345 (QLS71_008200), as in step 1 of reaction sequence 5.
  Alternative to steps 2-3: Pyruvate <=> Oxaloacetate. ATP + Pyruvate + HCO3- <=> ADP + Orthophosphate + Oxaloacetate (R00344, EC 6.4.1.1). Catalysed by pyruvate carboxylase: QLS71_009840.
(4) Oxaloacetate <=> (S)-Malate. Reaction R00342 (mdh), as in step 2 of reaction sequence 5.
(5) (S)-Malate <=> Fumarate. (S)-Malate <=> Fumarate + H2O (R01082, EC 4.2.1.2). Catalysed by fumarate hydratase, class II: fumC (QLS71_017955).
(6) Fumarate <=> Succinate. Quinone + Succinate <=> Hydroquinone + Fumarate (R02164, EC 1.3.5.1). Catalysed by succinate dehydrogenase flavoprotein subunit: QLS71_005650; succinate dehydrogenase iron-sulfur subunit: QLS71_005645.
(7) Succinate <=> Succinyl-CoA. ATP + Succinate + CoA <=> ADP + Orthophosphate + Succinyl-CoA (R00405, EC 6.2.1.5). Catalysed by succinyl-CoA synthetase alpha subunit: sucD (QLS71_016630); succinyl-CoA synthetase beta subunit: sucC (QLS71_001885).
(8) Succinyl-CoA <=> 2-Oxoglutarate. Reaction R01197.
(9) 2-Oxoglutarate <=> Isocitrate. Isocitrate + NADP+ <=> 2-Oxoglutarate + CO2 + NADPH + H+ (R00267, EC 1.1.1.42). Catalysed by isocitrate dehydrogenase: QLS71_001020.
(10) Isocitrate <=> cis-Aconitate. Isocitrate <=> cis-Aconitate + H2O (R01900, EC 4.2.1.3). Catalysed by aconitate hydratase A / 2-methylisocitrate dehydratase: QLS71_013430.
(11) cis-Aconitate <=> Citrate. Citrate <=> cis-Aconitate + H2O (R01325, EC 4.2.1.3). Catalysed by aconitate hydratase A / 2-methylisocitrate dehydratase: QLS71_013430.
(12) Citrate <=> (3S)-Citryl-CoA. Reaction R01322.
(13) (3S)-Citryl-CoA <=> Oxaloacetate + Acetyl-CoA. Reaction R00354.

Reaction sequence 9 (genes listed for only part of it):
(1) Glycine <=> L-Serine. 5,10-Methylenetetrahydrofolate + Glycine + H2O <=> Tetrahydrofolate + L-Serine (R00945, EC 2.1.2.1). Catalysed by glycine hydroxymethyltransferase: glyA (QLS71_000045).
(2) L-Serine <=> Hydroxypyruvate. Reaction R00588.
(3) Hydroxypyruvate <=> D-Glycerate. D-Glycerate + NAD+ <=> Hydroxypyruvate + NADH + H+ (R01388, EC 1.1.1.29). Catalysed by glycerate dehydrogenase: QLS71_001740.
(4) D-Glycerate <=> 2-Phospho-D-glycerate. D-Glycerate + ATP <=> 2-Phospho-D-glycerate + ADP (R08572, EC 2.7.1.165). Catalysed by glycerate 2-kinase: QLS71_005400.
(5) 2-Phospho-D-glycerate <=> Phosphoenolpyruvate. 2-Phospho-D-glycerate <=> Phosphoenolpyruvate + H2O (R00658, EC 4.2.1.11). Catalysed by enolase 1/2/3: eno (QLS71_010855).
(6) Phosphoenolpyruvate <=> Oxaloacetate. Reaction R00345 (QLS71_008200), as in step 1 of reaction sequence 5.
(7) Oxaloacetate <=> (S)-Malate. Reaction R00342 (mdh), as in step 2 of reaction sequence 5.
(8) (S)-Malate <=> L-Malyl-CoA. Reaction R01256.
(9) L-Malyl-CoA <=> Glyoxylate. Reaction R00473.
(10) Glyoxylate <=> Glycine. Reaction R00588.

Reaction sequence 10 (genes listed for only part of it):
(1) Nitrate <=> Nitrite. Reaction R00798.
(2) Nitrite <=> Nitric oxide. Nitric oxide + H2O + Ferricytochrome c <=> Nitrite + Ferrocytochrome c + H+ (R00783, EC 1.7.2.1). Catalysed by nitrite reductase (NO-forming): nirK (QLS71_008475). Alternatively: Nitric oxide + H2O + Oxidized azurin <=> Nitrite + Reduced azurin + H+ (R00785, EC 1.7.2.1). Catalysed by nitrite reductase (NO-forming): nirK.
(3) Nitric oxide <=> Nitrous oxide. 2 Nitric oxide + 2 Ferrocytochrome c + 2 H+ <=> Nitrous oxide + 2 Ferricytochrome c + H2O (R00294, EC 1.7.2.5). Catalysed by nitric oxide reductase subunit B: QLS71_018275.
(4) Nitrous oxide <=> Nitrogen. Nitrogen + 2 Ferricytochrome c + H2O <=> Nitrous oxide + 2 Ferrocytochrome c + 2 H+ (R02804, EC 1.7.2.4). Catalysed by nitrous-oxide reductase: nosZ (QLS71_008520).

Reaction sequence 11:
(1) Nitrate <=> Nitrite. Nitrite + H2O + 2 Oxidized ferredoxin <=> Nitrate + 2 Reduced ferredoxin (R00791, EC 1.7.7.2). Catalysed by ferredoxin-nitrate reductase: QLS71_015060.
(2) Nitrite <=> Ammonia. Ammonia + 3 NAD+ + 2 H2O <=> Nitrite + 3 NADH + 3 H+ (R00787, EC 1.7.1.15). Catalysed by nitrite reductase (NADH) large subunit: nirB (QLS71_015010); nitrite reductase (NADH) small subunit: nirD (QLS71_015015).

Further reactions:
  Acetyl-CoA <=> Malonyl-CoA. ATP + Acetyl-CoA + HCO3- <=> ADP + Orthophosphate + Malonyl-CoA (R00742, EC 6.4.1.2). Catalysed by acetyl-CoA carboxylase, biotin carboxylase subunit: accC (QLS71_007250); acetyl-CoA carboxylase carboxyl transferase subunit alpha: QLS71_001170; acetyl-CoA carboxylase carboxyl transferase subunit beta: accD (QLS71_003520); acetyl-CoA carboxylase biotin carboxyl carrier protein: accB (QLS71_007245).
  (S)-Methylmalonyl-CoA <=> (R)-Methylmalonyl-CoA. (R)-Methylmalonyl-CoA <=> (S)-Methylmalonyl-CoA (R02765, EC 5.1.99.1). Catalysed by methylmalonyl-CoA/ethylmalonyl-CoA epimerase: mce (QLS71_007205), mce (QLS71_009750).
  (R)-Methylmalonyl-CoA <=> Succinyl-CoA (R00833, EC 5.4.99.2). Catalysed by methylmalonyl-CoA mutase: QLS71_003155, scpA (QLS71_003165), QLS71_009780, scpA (QLS71_009785).
  (S)-3-Hydroxybutanoyl-CoA <=> Acetoacetyl-CoA. (S)-3-Hydroxybutanoyl-CoA + NAD+ <=> Acetoacetyl-CoA + NADH + H+ (R01975, EC 1.1.1.35). Catalysed by 3-hydroxyacyl-CoA dehydrogenase: QLS71_011090.
  Acetoacetyl-CoA <=> Acetyl-CoA. 2 Acetyl-CoA <=> CoA + Acetoacetyl-CoA (R00238, EC 2.3.1.16, 2.3.1.9). Catalysed by acetyl-CoA C-acetyltransferase: QLS71_000060; acetyl-CoA acyltransferase: QLS71_011085.
  Catechol <=> 2-Hydroxymuconate semialdehyde. Catechol + Oxygen <=> 2-Hydroxymuconate semialdehyde (R00816, EC 1.13.11.2). Catalysed by catechol 2,3-dioxygenase: QLS71_006380.
  4-Methylcatechol <=> 2-Hydroxy-5-methyl-cis,cis-muconic semialdehyde. 4-Methylcatechol + Oxygen <=> 2-Hydroxy-5-methyl-cis,cis-muconic semialdehyde (R05295, EC 1.13.11.2). Catalysed by catechol 2,3-dioxygenase: QLS71_006380.
  (2S)-Ethylmalonyl-CoA <=> (2R)-Ethylmalonyl-CoA (R09979, EC 5.1.99.1). Catalysed by methylmalonyl-CoA/ethylmalonyl-CoA epimerase: mce.
  Oxaloacetate + Acetyl-CoA <=> Citrate. Citrate + CoA <=> Acetyl-CoA + H2O + Oxaloacetate (R00351, EC 2.3.3.1). Catalysed by citrate synthase: QLS71_010860.
  Isocitrate <=> Oxalosuccinate. Isocitrate + NADP+ <=> Oxalosuccinate + NADPH + H+ (R01899, EC 1.1.1.42). Catalysed by isocitrate dehydrogenase: QLS71_001020.
  Oxalosuccinate <=> 2-Oxoglutarate. Oxalosuccinate <=> 2-Oxoglutarate + CO2 (R00268, EC 1.1.1.42). Catalysed by isocitrate dehydrogenase: QLS71_001020.
  2-Oxoglutarate <=> L-Glutamate. L-Glutamate + NADP+ + H2O <=> 2-Oxoglutarate + Ammonia + NADPH + H+ (R00248, EC 1.4.1.13, 1.4.1.4). Catalysed by glutamate dehydrogenase (NADP+): gdhA (QLS71_006010); glutamate synthase (NADPH) large chain: gltB (QLS71_008170); glutamate synthase (NADPH) small chain: QLS71_008165.
  5-Oxopentanoate <=> Glutarate. 5-Oxopentanoate + NAD+ + H2O <=> Glutarate + NADH + H+ (R02401, EC 1.2.1.20). Catalysed by succinate-semialdehyde dehydrogenase / glutarate-semialdehyde dehydrogenase: QLS71_012340, QLS71_016115, QLS71_016280.
  Glutaryl-CoA <=> Crotonoyl-CoA. Glutaryl-CoA + Electron-transferring flavoprotein <=> Crotonoyl-CoA + Reduced electron-transferring flavoprotein + CO2 (R02488, EC 1.3.8.6). Catalysed by glutaryl-CoA dehydrogenase: QLS71_005210.
  2-Hydroxy-6-ketononatrienedioate <=> 2-Hydroxy-2,4-pentadienoate. 2-Hydroxy-6-ketononatrienedioate + H2O <=> 2-Hydroxy-2,4-pentadienoate + Fumarate (R06789, EC 3.7.1.14). Catalysed by 2-hydroxy-6-oxonona-2,4-dienedioate hydrolase: QLS71_010500.
  (3S)-3-Hydroxyadipyl-CoA <=> 3-Oxoadipyl-CoA. (3S)-3-Hydroxyadipyl-CoA + NAD+ <=> 3-Oxoadipyl-CoA + NADH + H+ (R06941, EC 1.1.1.157). Catalysed by 3-hydroxybutyryl-CoA dehydrogenase: QLS71_017270.
  3-Oxoadipyl-CoA <=> Succinyl-CoA. Succinyl-CoA + Acetyl-CoA <=> CoA + 3-Oxoadipyl-CoA (R00829, EC 2.3.1.16). Catalysed by acetyl-CoA acyltransferase: QLS71_011085.
  Acetate <=> Acetyl-CoA. ATP + Acetate + CoA <=> AMP + Diphosphate + Acetyl-CoA (R00235, EC 6.2.1.1). Catalysed by acetyl-CoA synthetase: acs (QLS71_018400).
  10-Formyltetrahydrofolate <=> 5,10-Methenyltetrahydrofolate. 5,10-Methenyltetrahydrofolate + H2O <=> 10-Formyltetrahydrofolate + H+ (R01655, EC 3.5.4.9). Catalysed by methylenetetrahydrofolate dehydrogenase (NADP+) / methenyltetrahydrofolate cyclohydrolase: QLS71_003415.
  5,10-Methenyltetrahydrofolate <=> 5,10-Methylenetetrahydrofolate. 5,10-Methylenetetrahydrofolate + NADP+ <=> 5,10-Methenyltetrahydrofolate + NADPH (R01220, EC 1.5.1.5). Catalysed by methylenetetrahydrofolate dehydrogenase (NADP+) / methenyltetrahydrofolate cyclohydrolase: QLS71_003415.
  5,10-Methylenetetrahydrofolate <=> 5-Methyltetrahydrofolate. 5-Methyltetrahydrofolate + NAD+ <=> 5,10-Methylenetetrahydrofolate + NADH + H+ (R07168, EC 1.5.1.54). Catalysed by methylenetetrahydrofolate reductase (NADH): metF (QLS71_004490).
  (2R)-3-Sulfolactate <=> 3-Sulfopyruvate. (2R)-3-Sulfolactate + NAD+ <=> 3-Sulfopyruvate + NADH + H+ (R07136, EC 1.1.1.37). Catalysed by malate dehydrogenase: mdh.
  L-Aspartate <=> 4-Phospho-L-aspartate. ATP + L-Aspartate <=> ADP + 4-Phospho-L-aspartate (R00480, EC 2.7.2.4). Catalysed by aspartate kinase: QLS71_005670, QLS71_008120; bifunctional aspartokinase / homoserine dehydrogenase 1: thrA (QLS71_004570), thrA (QLS71_013800).
  4-Phospho-L-aspartate <=> L-Aspartate 4-semialdehyde. L-Aspartate 4-semialdehyde + Orthophosphate + NADP+ <=> 4-Phospho-L-aspartate + NADPH + H+ (R02291, EC 1.2.1.11). Catalysed by aspartate-semialdehyde dehydrogenase: QLS71_007280.
  L-Ribulose 5-phosphate <=> D-Xylulose 5-phosphate (R05850, EC 5.1.3.4). Catalysed by L-ribulose-5-phosphate 4-epimerase: QLS71_009610.
  D-Fructose 6-phosphate <=> D-Fructose 1,6-bisphosphate. ATP + D-Fructose 6-phosphate <=> ADP + D-Fructose 1,6-bisphosphate (R00756, EC 2.7.1.11). Catalysed by 6-phosphofructokinase 1: pfkA (QLS71_015100).
  Oxaloacetate <=> Phosphoenolpyruvate. ATP + Oxaloacetate <=> ADP + Phosphoenolpyruvate + CO2 (R00341, EC 4.1.1.49). Catalysed by phosphoenolpyruvate carboxykinase (ATP): pckA (QLS71_005315), pckA (QLS71_018515).
  (S)-Malate <=> Pyruvate + CO2. (S)-Malate + NADP+ <=> Pyruvate + CO2 + NADPH + H+ (R00216, EC 1.1.1.40). Catalysed by malate dehydrogenase (oxaloacetate-decarboxylating)(NADP+): QLS71_008825.
  Thiosulfate <=> Tetrathionate. 2 Thiosulfate + Decylubiquinone <=> Tetrathionate + Decylubiquinol (R07177, EC 1.8.5.2). Catalysed by thiosulfate dehydrogenase (quinone): QLS71_013890.
  (Z)-But-2-ene-1,2,3-tricarboxylate <=> (2S,3R)-3-Hydroxybutane-1,2,3-tricarboxylate. (2S,3R)-3-Hydroxybutane-1,2,3-tricarboxylate <=> (Z)-But-2-ene-1,2,3-tricarboxylate + H2O (R04425, EC 4.2.1.99). Catalysed by aconitate hydratase A / 2-methylisocitrate dehydratase: QLS71_013430.
  Acetaldehyde <=> Acetate. Acetaldehyde + NAD+ + H2O <=> Acetate + NADH + H+ (R00710, EC 1.2.1.3). Catalysed by aldehyde dehydrogenase (NAD+): QLS71_017110.

The pathway described above: Microbial metabolism in diverse environments - Mariniflexile litorale
KEGG pathway mlil01120
Class: Pathway map
